Cardiolipin Biosynthesis CL(i-14:0/15:0/21:0/25:0) (SMP0233074)

Organism: Homo sapiens
Category: Metabolite Pathway / Metabolic

Description:
Cardiolipin (CL) is an important component of the inner mitochondrial membrane where it constitutes about 20% of the total lipid composition. It is essential for the optimal function of numerous enzymes that are involved in mitochondrial energy metabolism (Wikipedia). Cardiolipin biosynthesis occurs mainly in the mitochondria, but there also exists an alternative synthesis route for CDP-diacylglycerol that takes place in the endoplasmic reticulum. This second route may supplement this pathway. All membrane-localized enzymes are coloured dark green in the image. First, dihydroxyacetone phosphate (or glycerone phosphate) from glycolysis is used by the cytosolic enzyme glycerol-3-phosphate dehydrogenase [NAD(+)] to synthesize sn-glycerol 3-phosphate. Second, the mitochondrial outer membrane enzyme glycerol-3-phosphate acyltransferase esterifies an acyl-group to the sn-1 position of sn-glycerol 3-phosphate to form 1-acyl-sn-glycerol 3-phosphate (lysophosphatidic acid or LPA). Third, the enzyme 1-acyl-sn-glycerol-3-phosphate acyltransferase converts LPA into phosphatidic acid (PA or 1,2-diacyl-sn-glycerol 3-phosphate) by esterifying an acyl-group to the sn-2 position of the glycerol backbone. PA is then transferred to the inner mitochondrial membrane to continue cardiolipin synthesis. Fourth, magnesium-dependent phosphatidate cytidylyltransferase catalyzes the conversion of PA into CDP-diacylglycerol. Fifth, CDP-diacylglycerol--glycerol-3-phosphate 3-phosphatidyltransferase synthesizes phosphatidylglycerophosphate (PGP). Sixth, phosphatidylglycerophosphatase and protein-tyrosine phosphatase dephosphorylates PGP to form phosphatidylglycerol (PG). Last, cardiolipin synthase catalyzes the synthesis of cardiolipin by transferring a phosphatidyl group from a second CDP-diacylglycerol to PG. It requires a divalent metal cation cofactor.

Reactions among these elements:
1. Dihydroxyacetone phosphate + NADH => Glycerol 3-phosphate + NAD; catalysed by Glycerol-3-phosphate dehydrogenase [NAD(+)], cytoplasmic (GPD1)
2. Isotetradecanoyl-CoA + Glycerol 3-phosphate => Coenzyme A + LysoPA(i-14:0/0:0); catalysed by Glycerol-3-phosphate acyltransferase (GPAM)

Proteins:
Glycerol-3-phosphate dehydrogenase [NAD(+)], cytoplasmic (GPD1, P21695); 1-Acyl-sn-glycerol-3-phosphate acyltransferase epsilon (AGPAT5, Q9NUQ2); Phosphatidate cytidylyltransferase 2 (CDS2, O95674); CDP-diacylglycerol--glycerol-3-phosphate 3-phosphatidyltransferase, mitochondrial (PGS1, Q32NB8); Phosphatidylglycerophosphatase and protein-tyrosine phosphatase 1 (PTPMT1, Q8WUK0); Cardiolipin synthase (CRLS1, Q9UJA2); Glycerol-3-phosphate acyltransferase

Genes in the diagram:
GPAM

Metabolites:
Coenzyme A; Cytidine monophosphate; Cytidine triphosphate; Dihydroxyacetone phosphate; Glycerol 3-phosphate; Hydrogen Ion; Isotetradecanoyl-CoA; LysoPA(i-14:0/0:0); NAD; NADH; Pentadecanoyl-CoA; PG(16:0/16:0); Phosphate; Pyrophosphate; Water

References:
PMID 16678169, PMID 21173190, PMID 22409430, PMID 18238778, PMID 16460752, PMID 24549054, PMID 7772607, PMID 14702039, PMID 17974005